Path2Models BMID000000141319: Glyoxylate and dicarboxylate metabolism
Organism: Staphylococcus aureus (strain Newman)
12 reactions and 13 genes.
The model assigns no subsystems; reactions are grouped by the KEGG pathway of their KEGG reaction, so a group may be only a fragment of its pathway. Arrows are two-way because the pipeline did not curate directions.

reaction | equation | compartment | EC | gene rule | PMID
isocitrate hydro-lyase (cis-aconitate-forming) | H2O + cis-aconitate(3-) ⇌ isocitrate(3-) | intracellular | 4.2.1.3 | NWMN_1263 | -
citrate hydro-lyase (cis-aconitate-forming) | H2O + cis-aconitate(3-) ⇌ citrate | intracellular | 4.2.1.3, 4.2.1.4 | NWMN_1263 | -
acetyl-CoA:oxaloacetate C-acetyltransferase (thioester-hydrolysing) | H2O + acetyl-CoA(4-) + oxaloacetate ⇌ H(+) + CoA + citrate | intracellular | 2.3.3.1, 2.3.3.3, 4.1.3.7 | NWMN_1588 | -
Acetyl-CoA:acetyl-CoA C-acetyltransferase | CoA + acetoacetyl-CoA(4-) ⇌ 2 acetyl-CoA(4-) | intracellular | 2.3.1.16, 2.3.1.9 | NWMN_0346 | -
L-Glutamate:ammonia ligase (ADP-forming) | H(+) + L-glutamine zwitterion + ADP + phosphate ⇌ NH4(+) + ATP + L-glutamate | intracellular | 6.3.1.2 | NWMN_1217 | -
glycine synthase | glycine + (6S)-5,6,7,8-tetrahydrofolate + NAD(+) ⇌ NADH(2-) + CO(2) + NH4(+) + (6R)-5,10-methylenetetrahydrofolate | intracellular | 1.4.4.2, 1.8.1.4, 2.1.2.10 | NWMN_0776 or NWMN_1441 | -
Formate:NAD+ oxidoreductase | formate + NAD(+) ⇌ NADH(2-) + CO(2) | intracellular | 1.2.1.2 | NWMN_0121 or NWMN_2210 | -
5,10-Methylenetetrahydrofolate:glycine hydroxymethyltransferase | (6R)-5,10-methylenetetrahydrofolate + H2O + glycine ⇌ L-serine + (6S)-5,6,7,8-tetrahydrofolate | intracellular | 2.1.2.1 | NWMN_2017 or NWMN_1441 | -
L-Serine:glyoxylate aminotransferase | L-serine + glyoxylate ⇌ glycine + 3-hydroxypyruvate | intracellular | 2.6.1.45 | NWMN_2017 | -
ATP:(R)-glycerate 3-phosphotransferase | H(+) + 3-phospho-D-glycerate + ADP ⇌ D-glycerate + ATP | intracellular | 2.7.1.31 | NWMN_0711 or NWMN_2331 | -
2-Phosphoglycolate phosphohydrolase | H2O + 2-phosphonatoglycolate(3-) ⇌ glycolate + phosphate | intracellular | 3.1.3.18 | NWMN_0517 | -
hydrogen-peroxide:hydrogen-peroxide oxidoreductase | 2 H2O + dioxygen ⇌ 2 hydrogen peroxide | intracellular | 1.11.1.21, 1.11.1.6 | NWMN_1246 | -

Genes: NWMN_1263, NWMN_1588, NWMN_0346, NWMN_1217, NWMN_0711, NWMN_2331, NWMN_2017, NWMN_1441, NWMN_0121, NWMN_2210, NWMN_0517, NWMN_0776, NWMN_1246